Gut microbiome atlas model msp_0646: Glutathione metabolism
Organism: [Bacteroides] sp. 43 108 (metagenomic species pangenome msp_0646)
7 reactions.
The model file names no subsystems; reactions are grouped by the subsystem or pathway that their identifiers have in BiGG, VMH, KEGG or MetaCyc, so a group may be only a fragment of its pathway.

reaction | equation | compartment | EC | gene rule | PMID
rxn00198: Isocitrate:NADP+ oxidoreductase (decarboxylating) | NADP + Isocitrate -> NADPH + CO2 + 2-Oxoglutarate | cytosol | 1.1.1.42 | - | -
rxn00350: glutathione hydralase (periplasmic) | H2O + GSH <-> L-Glutamate + Cys-Gly | cytosol | 2.3.2.2, 3.4.11.4 | - | -
rxn00646: L-Glutamate:L-cysteine gamma-ligase (ADP-forming) | ATP + L-Glutamate + L-Cysteine -> ADP + Phosphate + H+ + gamma-Glutamylcysteine | cytosol | 6.3.2.2 | - | -
rxn00650: membrane alanyl aminopeptidase | H2O + Cys-Gly <-> Glycine + L-Cysteine | cytosol | 3.4.11.2, 3.4.11.1, 3.4.11.23, 3.4.13.3 | - | -
rxn12049: S-adenosylmethioninamine:cadaverine 3-aminopropyltransferase | S-Adenosylmethioninamine + Cadaverine -> H+ + 5-Methylthioadenosine + Aminopropylcadaverine | cytosol | 2.5.1.16 | - | -
rxn12053: 2'-deoxyribonucleoside-diphosphate:tryparedoxin-disulfide | H2O + 2'-Deoxyribonucleoside diphosphate + Tryparedoxin disulfide -> 2 H+ + Ribonucleoside diphosphate + Tryparedoxin | cytosol | 1.17.4.1 | - | -
rxn12054: 2'-deoxyribonucleoside-diphosphate:trypanothione-disulfide | TSH + Ribonucleoside diphosphate -> H2O + TSST + 2'-Deoxyribonucleoside diphosphate | cytosol | 1.17.4.1 | - | -